A KEGG organism pathway
Organism: Yersinia pseudotuberculosis PA3606 (Prokaryotes > Bacteria > Enterobacteria > Yersinia)
The steps and any description are KEGG's general ones. This genome's genes are matched to them by orthology.

[Reactions]
* Chorismate <=> Isochorismate (R01717, EC 5.4.4.2). Catalysed by menaquinone-specific isochorismate synthase: menF (BZ19_1923).
* 2,3-Dihydroxybenzoate => Enterochelin. 6 ATP + 3 2,3-Dihydroxybenzoate + 3 L-Serine <=> Enterochelin + 6 AMP + 6 Diphosphate (R07644, EC 6.3.2.14). Catalysed by enterobactin synthetase component D / holo-[acyl-carrier protein] synthase: BZ19_1030.

[Other genes on the map]
* BZ19_2700: amino acid adenylation domain protein [K12240; EC 6.2.1.69]
* BZ19_2698: thiazolinyl imide reductase family protein [K12241]

The pathway described above: Biosynthesis of siderophore group nonribosomal peptides - Yersinia pseudotuberculosis PA3606
KEGG pathway ypf01053
Class: Metabolism > Metabolism of terpenoids and polyketides
